Purine and Pyrimidine Biosynthesis in an organism or community that the file does not name
Subsystem of 709 (emmaatlls/git_repository_emma), a genome-scale metabolic model of an organism or community that the file does not name. It holds 20 reactions and 27 genes.
The model file names no subsystems; reactions are grouped by the subsystem or pathway that their identifiers have in BiGG, VMH, KEGG or MetaCyc, so a group may be only a fragment of its pathway.

reaction | equation | compartment | EC | gene rule | PMID
ASPCT: Aspartate carbamoyltransferase | L-Aspartate + Carbamoyl phosphate -> N-Carbamoyl-L-aspartate + H+ + Phosphate | cytosol | 2.1.3.2 | BFONLB_01845 | -
DHORTS: Dihydroorotase | (S)-Dihydroorotate + H2O <-> N-Carbamoyl-L-aspartate + H+ | cytosol | 3.5.2.3 | BFONLB_01846 or BFONLB_06581 | -
CTPS2: CTP synthase (glutamine) | ATP + L-Glutamine + H2O + UTP -> ADP + CTP + L-Glutamate + 2 H+ + Phosphate | cytosol | 6.3.4.2 | BFONLB_06116 | -
DHORDi: Dihydoorotic acid dehydrogenase  irreversible | (S)-Dihydroorotate + O2 -> Hydrogen peroxide + Orotate | cytosol | 1.3.99.11 | BFONLB_01849 and BFONLB_01850 | -
ORPT: Orotate phosphoribosyltransferase | Orotidine 5'-phosphate + Diphosphate <-> Orotate + 5-Phospho-alpha-D-ribose 1-diphosphate | cytosol | 2.4.2.10 | BFONLB_01852 | -
GLUPRT: Glutamine phosphoribosyldiphosphate amidotransferase | L-Glutamine + H2O + 5-Phospho-alpha-D-ribose 1-diphosphate -> L-Glutamate + Diphosphate + 5-Phospho-beta-D-ribosylamine | cytosol | 2.4.2.14 | BFONLB_05551 | -
PRAGSr: Phosphoribosylglycinamide synthase | ATP + Glycine + 5-Phospho-beta-D-ribosylamine <-> ADP + N1-(5-Phospho-D-ribosyl)glycinamide + H+ + Phosphate | cytosol | 6.3.4.13 | BFONLB_05547 | -
GARFT: Phosphoribosylglycinamide formyltransferase | 10-Formyltetrahydrofolate + N1-(5-Phospho-D-ribosyl)glycinamide <-> N2-Formyl-N1-(5-phospho-D-ribosyl)glycinamide + H+ + 5,6,7,8-Tetrahydrofolate | cytosol | 2.1.2.2 | BFONLB_05549 | -
AICART: Phosphoribosylaminoimidazolecarboxamide formyltransferase | 10-Formyltetrahydrofolate + 5-Amino-1-(5-Phospho-D-ribosyl)imidazole-4-carboxamide <-> 5-Formamido-1-(5-phospho-D-ribosyl)imidazole-4-carboxamide + 5,6,7,8-Tetrahydrofolate | cytosol | 2.1.2.3 | BFONLB_05548 | -
IMPC: IMP cyclohydrolase | H2O + IMP <-> 5-Formamido-1-(5-phospho-D-ribosyl)imidazole-4-carboxamide | cytosol | 2.1.2.3, 3.5.4.10 | BFONLB_05548 | -
OMPDC: Orotidine-5'-phosphate decarboxylase | H+ + Orotidine 5'-phosphate -> CO2 + UMP | cytosol | 4.1.1.23 | BFONLB_01851 | -
PRASCSi: Phosphoribosylaminoimidazolesuccinocarboxamide synthase | 5-amino-1-(5-phospho-D-ribosyl)imidazole-4-carboxylate + L-Aspartate + ATP -> (S)-2-[5-Amino-1-(5-phospho-D-ribosyl)imidazole-4-carboxamido]succinate + ADP + H+ + Phosphate | cytosol | 6.3.2.6 | BFONLB_05555 | -
ADSL2r: Adenylosuccinate lyase | (S)-2-[5-Amino-1-(5-phospho-D-ribosyl)imidazole-4-carboxamido]succinate <-> 5-Amino-1-(5-Phospho-D-ribosyl)imidazole-4-carboxamide + Fumarate | cytosol | 4.3.2.2 | BFONLB_04965 or BFONLB_05556 | -
ADSL1r: Adenylsuccinate lyase | N6-(1,2-Dicarboxyethyl)-AMP <-> AMP + Fumarate | cytosol | 4.3.2.2 | BFONLB_04965 or BFONLB_05556 | -
YUMPS: YUMP synthetase | Alpha-D-Ribose 5-phosphate + Uracil <-> H2O + Pseudouridine 5 phosphate | cytosol | - | (BFONLB_01926 and BFONLB_05753) or (BFONLB_01842 and BFONLB_04393 and BFONLB_06893) | -
ADSS: Adenylosuccinate synthase | L-Aspartate + GTP + IMP -> N6-(1,2-Dicarboxyethyl)-AMP + GDP + 2 H+ + Phosphate | cytosol | 6.3.4.4 | BFONLB_05941 | -
GK2: Guanylate kinase  GMPdATP | DATP + GMP <-> DADP + GDP | cytosol | 2.7.4.8 | BFONLB_01863 | -
GMPR: GMP reductase | GMP + 2 H+ + NADPH -> IMP + NADP+ + Ammonium | cytosol | 1.7.1.7 | BFONLB_05983 | -
IMPD: IMP dehydrogenase | H2O + IMP + NAD+ -> H+ + NADH + Xanthosine 5'-phosphate | cytosol | 1.1.1.205 | BFONLB_01177 or BFONLB_05131 or BFONLB_05907 | -
GMPS2: GMP synthase | ATP + L-Glutamine + H2O + Xanthosine 5'-phosphate -> AMP + L-Glutamate + GMP + 2 H+ + Diphosphate | cytosol | 6.3.5.2 | BFONLB_05601 | -

Genes: BFONLB_04965, BFONLB_05556, BFONLB_05941, BFONLB_05548, BFONLB_01845, BFONLB_06116, BFONLB_01849, BFONLB_01850, BFONLB_01846, BFONLB_06581, BFONLB_05549, BFONLB_01863, BFONLB_05551, BFONLB_05983, BFONLB_05601, BFONLB_01177, BFONLB_05131, BFONLB_05907, BFONLB_01851, BFONLB_01852, BFONLB_05547, BFONLB_05555, BFONLB_01926, BFONLB_05753, BFONLB_01842, BFONLB_04393, BFONLB_06893